A KEGG organism pathway
Organism: Sphingomonas sp. NIC1 (Prokaryotes > Bacteria > Alphaproteobacteria > Sphingomonas)
Derived from the reference map by orthology, which does not show that the pathway is active here.

Reactions:
- Succinate semialdehyde => Succinate. Succinate semialdehyde + NAD+ + H2O <=> Succinate + NADH + H+ (R00713, EC 1.2.1.16). Catalysed by succinate-semialdehyde dehydrogenase / glutarate-semialdehyde dehydrogenase: A7E77_09005.
- Succinate semialdehyde => Succinate. Succinate semialdehyde + NADP+ + H2O <=> Succinate + NADPH + H+ (R00714, EC 1.2.1.16, 1.2.1.79). Catalysed by succinate-semialdehyde dehydrogenase / glutarate-semialdehyde dehydrogenase: A7E77_09005.
- L-Glutamate <=> Ammonia + 2-Oxoglutarate. L-Glutamate + NAD+ + H2O <=> 2-Oxoglutarate + Ammonia + NADH + H+ (R00243, EC 1.4.1.2). Catalysed by glutamate dehydrogenase: A7E77_10880.
- L-Glutamate <=> Ammonia + 2-Oxoglutarate. L-Glutamate + NADP+ + H2O <=> 2-Oxoglutarate + Ammonia + NADPH + H+ (R00248, EC 1.4.1.13). Catalysed by glutamate synthase (NADPH) large chain: A7E77_08235; glutamate synthase (NADPH) small chain: A7E77_08225.
- L-Glutamine + 2-Oxoglutarate => L-Glutamate. 2 L-Glutamate + NADP+ <=> L-Glutamine + 2-Oxoglutarate + NADPH + H+ (R00114, EC 1.4.1.13). Catalysed by glutamate synthase (NADPH) large chain: A7E77_08235; glutamate synthase (NADPH) small chain: A7E77_08225.
- L-Glutamate => L-Glutamine. ATP + L-Glutamate + Ammonia <=> ADP + Orthophosphate + L-Glutamine (R00253, EC 6.3.1.2). Catalysed by glutamine synthetase: A7E77_10090.
- L-Glutamine => Ammonia + L-Glutamate. L-Glutamine + H2O <=> L-Glutamate + Ammonia (R00256, EC 3.5.1.2, 6.3.5.5). Catalysed by carbamoyl-phosphate synthase large subunit: A7E77_11765; carbamoyl-phosphate synthase small subunit: A7E77_11760; phosphoribosylformylglycinamidine synthase subunit PurQ / glutaminase: A7E77_02415.
- L-Glutamine => Carbamoyl phosphate. 2 ATP + L-Glutamine + HCO3- + H2O <=> 2 ADP + Orthophosphate + L-Glutamate + Carbamoyl phosphate (R00575, EC 6.3.5.5). Catalysed by carbamoyl-phosphate synthase large subunit: A7E77_11765; carbamoyl-phosphate synthase small subunit: A7E77_11760.
- L-Glutamine => D-Glucosamine 6-phosphate. L-Glutamine + D-Fructose 6-phosphate <=> L-Glutamate + D-Glucosamine 6-phosphate (R00768, EC 2.6.1.16). Catalysed by glutamine---fructose-6-phosphate transaminase (isomerizing): A7E77_02870, A7E77_11880.
- L-Glutamine => 5-Phosphoribosylamine. 5-Phosphoribosylamine + Diphosphate + L-Glutamate <=> L-Glutamine + 5-Phospho-alpha-D-ribose 1-diphosphate + H2O (R01072, EC 2.4.2.14). Catalysed by amidophosphoribosyltransferase: A7E77_15470.
- (S)-1-Pyrroline-5-carboxylate <=> L-Glutamate. (S)-1-Pyrroline-5-carboxylate + NAD+ + 2 H2O <=> L-Glutamate + NADH + H+ (R00707, EC 1.2.1.88). Catalysed by RHH-type transcriptional regulator, proline utilization regulon repressor / proline dehydrogenase / delta 1-pyrroline-5-carboxylate dehydrogenase: putA (A7E77_13630).
- (S)-1-Pyrroline-5-carboxylate <=> L-Glutamate. (S)-1-Pyrroline-5-carboxylate + NADP+ + 2 H2O <=> L-Glutamate + NADPH + H+ (R00708, EC 1.2.1.88). Catalysed by RHH-type transcriptional regulator, proline utilization regulon repressor / proline dehydrogenase / delta 1-pyrroline-5-carboxylate dehydrogenase: putA.
- Pyruvate => L-Alanine. L-Alanine + NAD+ + H2O <=> Pyruvate + Ammonia + NADH + H+ (R00396, EC 1.4.1.1). Catalysed by alanine dehydrogenase: A7E77_12170.
- L-Aspartate <=> Oxaloacetate. L-Aspartate + 2-Oxoglutarate <=> Oxaloacetate + L-Glutamate (R00355, EC 2.6.1.1). Catalysed by aspartate aminotransferase: A7E77_08345.
- L-Aspartate => Oxaloacetate. L-Aspartate + H2O + Oxygen <=> Oxaloacetate + Ammonia + Hydrogen peroxide (R00357, EC 1.4.3.16). Catalysed by L-aspartate oxidase: A7E77_06455.
- L-Asparagine => L-Aspartate. L-Asparagine + H2O <=> L-Aspartate + Ammonia (R00485, EC 3.5.1.1). Catalysed by L-asparaginase / beta-aspartyl-peptidase: A7E77_08095.
- L-Aspartate => N6-(1,2-Dicarboxyethyl)-AMP. GTP + IMP + L-Aspartate <=> GDP + Orthophosphate + N6-(1,2-Dicarboxyethyl)-AMP (R01135, EC 6.3.4.4). Catalysed by adenylosuccinate synthase: A7E77_04815.
- N6-(1,2-Dicarboxyethyl)-AMP => Fumarate. N6-(1,2-Dicarboxyethyl)-AMP <=> Fumarate + AMP (R01083, EC 4.3.2.2). Catalysed by adenylosuccinate lyase: A7E77_05325.
- L-Aspartate => N-Carbamoyl-L-aspartate. Carbamoyl phosphate + L-Aspartate <=> Orthophosphate + N-Carbamoyl-L-aspartate (R01397, EC 2.1.3.2). Catalysed by aspartate carbamoyltransferase catalytic subunit: A7E77_13215.
- L-Aspartate => N-(L-Arginino)succinate. ATP + L-Citrulline + L-Aspartate <=> AMP + Diphosphate + N-(L-Arginino)succinate (R01954, EC 6.3.4.5). Catalysed by argininosuccinate synthase: A7E77_05095.
- N-(L-Arginino)succinate => Fumarate. N-(L-Arginino)succinate <=> Fumarate + L-Arginine (R01086, EC 4.3.2.1). Catalysed by argininosuccinate lyase: A7E77_05940.

Other genes on the map:
- A7E77_12300: asparagine synthetase

Name of this pathway: Alanine, aspartate and glutamate metabolism - Sphingomonas sp. NIC1
KEGG pathway snj00250
Class: Metabolism > Amino acid metabolism
